121 (SBRG/bigg_models): Glutamate Metabolism
Organism: an organism or community that the file does not name
5 reactions and 8 genes.

reaction | equation | compartment | EC | gene rule | PMID
GLUNpp: Glutaminase | L-Glutamine + H2O → L-Glutamate + Ammonium | periplasm | 1.4.1.13, 1.4.7.1, 3.5.1.2 | E2348C_3210 | -
GLNS: Glutamine synthetase | L-Glutamate + ATP + Ammonium → H+ + L-Glutamine + Phosphate + ADP | cytosol | 6.3.1.2 | E2348C_4176 | -
GLUN: Glutaminase | H2O + L-Glutamine → Ammonium + L-Glutamate | cytosol | 1.4.1.13, 1.4.7.1, 3.5.1.2 | E2348C_1935 or E2348C_0420 or E2348C_1645 | -
GLUDC: Glutamate Decarboxylase | H+ + L-Glutamate → 4-Aminobutanoate + CO2 | cytosol | 4.1.1.15 | E2348C_1620 or E2348C_3759 | -
GLUDy: Glutamate dehydrogenase (NADP) | H2O + L-Glutamate + NADP+ ⇌ NADPH + H+ + 2-Oxoglutarate + Ammonium | cytosol | 1.4.1.13, 1.4.1.3, 1.4.1.4 | E2348C_1889 | -